Rhodosporidium toruloides-GEM_v1.3.0 (ranaabarghout/kinGEMs): Biosynthesis of secondary metabolites (part 1 of 2)
Organism: Rhodotorula toruloides NP11
391 reactions and 240 genes.
The model file names no subsystems; reactions are grouped by the subsystem or pathway that their identifiers have in BiGG, VMH, KEGG or MetaCyc, so a group may be only a fragment of its pathway.

reaction | equation | compartment | EC | gene rule | PMID
r_0019: 2-dehydropantoate 2-reductase | 2-dehydropantoate + H+ + NADPH -> (R)-pantoate + NADP(+) | cytoplasm | 1.1.1.169 | RHTO_01031 | -
r_0843: pantothenate synthase | (R)-pantoate + ATP + beta-alanine -> (R)-pantothenate + AMP + diphosphate + H+ | cytoplasm | 6.3.2.1 | RHTO_03426 | -
r_0173: aldehyde dehydrogenase (acetaldehyde, NADP) | acetaldehyde + H2O + NADP(+) -> acetate + 2 H+ + NADPH | cytoplasm | 1.2.1.4 | RHTO_04310 or RHTO_04425 or RHTO_05838 | -
r_0112: acetyl-CoA synthetase | acetate + ATP + CoA -> acetyl-CoA + AMP + diphosphate | cytoplasm | 6.2.1.1 | RHTO_08027 | -
r_0024: 2-isopropylmalate synthase | 3-methyl-2-oxobutanoate + acetyl-CoA + H2O -> 2-isopropylmalate + CoA + H+ | cytoplasm | 2.3.3.13 | RHTO_03109 | -
r_0103: acetyl-CoA C-acetyltransferase | 2 acetyl-CoA -> acetoacetyl-CoA + CoA | cytoplasm | 2.3.1.9 | RHTO_02048 | -
r_0559: hydroxymethylglutaryl CoA synthase | acetoacetyl-CoA + acetyl-CoA + H2O -> 3-hydroxy-3-methylglutaryl-CoA + CoA + H+ | cytoplasm | 2.3.3.10 | RHTO_02305 | -
r_0558: hydroxymethylglutaryl CoA reductase | 3-hydroxy-3-methylglutaryl-CoA + 2 H+ + 2 NADPH -> (R)-mevalonate + CoA + 2 NADP(+) | cytoplasm | 1.1.1.34 | RHTO_04045 | -
r_0735: mevalonate kinase (atp) | (R)-mevalonate + ATP -> (R)-5-phosphomevalonic acid + ADP + H+ | cytoplasm | 2.7.1.36 | RHTO_02122 | -
r_0904: phosphomevalonate kinase | (R)-5-phosphomevalonic acid + ATP -> (R)-5-diphosphomevalonic acid + ADP | cytoplasm | 2.7.4.2 | RHTO_02073 | -
r_0739: mevalonate pyrophoshate decarboxylase | (R)-5-diphosphomevalonic acid + ATP -> ADP + CO2 + isopentenyl diphosphate + phosphate | cytoplasm | 4.1.1.33 | RHTO_06005 | -
r_0355: dimethylallyltranstransferase | isopentenyl diphosphate + prenyl diphosphate(3-) -> diphosphate + geranyl diphosphate | cytoplasm | 2.5.1.1, 2.5.1.10 | RHTO_01660 | -
r_0462: geranyltranstransferase | geranyl diphosphate + isopentenyl diphosphate -> farnesyl diphosphate + diphosphate | cytoplasm | 2.5.1.1, 2.5.1.10 | RHTO_01660 | -
r_0373: farnesyltranstransferase | farnesyl diphosphate + isopentenyl diphosphate -> geranylgeranyl diphosphate + diphosphate | cytoplasm | 2.5.1.-, 2.5.1.1, 2.5.1.10, 2.5.1.29 | RHTO_02504 | -
r_1012: squalene synthase | 2 farnesyl diphosphate + H+ + NADPH -> 2 diphosphate + NADP(+) + squalene | cytoplasm | 2.5.1.21 | RHTO_02590 | -
r_0177: aldehyde dehydrogenase (indole-3-acetaldehyde, NADP) | H2O + indol-3-ylacetaldehyde + NADP(+) -> 2 H+ + indole-3-acetate + NADPH | cytoplasm | 1.2.1.4 | RHTO_04310 or RHTO_04425 or RHTO_05838 | -
r_0466: glucose 6-phosphate dehydrogenase | D-glucose 6-phosphate + NADP(+) -> 6-O-phosphono-D-glucono-1,5-lactone + H+ + NADPH | cytoplasm | 1.1.1.49 | RHTO_07853 | -
r_0091: 6-phosphogluconolactonase | 6-O-phosphono-D-glucono-1,5-lactone + H2O -> 6-phospho-D-gluconate + H+ | cytoplasm | 3.1.1.31 | RHTO_07939 | -
r_0889: phosphogluconate dehydrogenase | 6-phospho-D-gluconate + NADP(+) -> CO2 + D-ribulose 5-phosphate + NADPH | cytoplasm | 1.1.1.44 | RHTO_02788 | -
r_0038: 3,4-dihydroxy-2-butanone-4-phosphate synthase | D-ribulose 5-phosphate -> 2-hydroxy-3-oxobutyl phosphate + formate + H+ | cytoplasm | 4.1.99.12 | RHTO_05534 | -
r_0967: riboflavin synthase | 2-hydroxy-3-oxobutyl phosphate + 5-amino-6-(D-ribitylamino)uracil -> 6,7-dimethyl-8-(1-D-ribityl)lumazine + 2 H2O + phosphate | cytoplasm | 2.5.1.78 | RHTO_04229 | -
r_0968: riboflavin synthase | 2 6,7-dimethyl-8-(1-D-ribityl)lumazine -> 5-amino-6-(D-ribitylamino)uracil + riboflavin | cytoplasm | 2.5.1.9 | RHTO_04903 | -
r_0965: riboflavin kinase | ATP + riboflavin -> ADP + FMN + H+ | cytoplasm | 2.7.1.26 | RHTO_01320 | -
r_0440: FMN adenylyltransferase | ATP + FMN + H+ -> diphosphate + FAD | cytoplasm | 2.7.7.2 | RHTO_00614 | -
r_0982: ribose-5-phosphate isomerase | D-ribulose 5-phosphate -> ribose-5-phosphate | cytoplasm | 5.3.1.6 | RHTO_06311 | -
r_0916: phosphoribosylpyrophosphate synthetase | ATP + ribose-5-phosphate -> AMP + H+ + PRPP | cytoplasm | 2.7.6.1 | RHTO_02591 or RHTO_04328 | -
r_0202: anthranilate phosphoribosyltransferase | anthranilate + PRPP -> diphosphate + N-(5-phospho-beta-D-ribosyl)anthranilate | cytoplasm | 2.4.2.18 | RHTO_07763 | -
r_0913: phosphoribosylanthranilate isomerase | N-(5-phospho-beta-D-ribosyl)anthranilate -> 1-(2-carboxyphenylamino)-1-deoxy-D-ribulose 5-phosphate | cytoplasm | 5.3.1.24 | RHTO_02564 | -
r_0566: indole-3-glycerol-phosphate synthase | 1-(2-carboxyphenylamino)-1-deoxy-D-ribulose 5-phosphate + H+ -> 1-C-(indol-3-yl)glycerol 3-phosphate + CO2 + H2O | cytoplasm | 4.1.1.48, 4.1.3.27 | RHTO_02564 | -
r_1055: tryptophan synthase (indoleglycerol phosphate) | 1-C-(indol-3-yl)glycerol 3-phosphate + L-serine -> glyceraldehyde 3-phosphate + H2O + L-tryptophan | cytoplasm | 4.2.1.20 | RHTO_04213 or RHTO_04214 | -
r_0486: glyceraldehyde-3-phosphate dehydrogenase | glyceraldehyde 3-phosphate + NAD + phosphate -> 1,3-bisphospho-D-glycerate + H+ + NADH | cytoplasm | 1.2.1.12 | RHTO0S_19e00408g or RHTO_01292 or RHTO_03746 | -
r_0356: diphosphoglyceromutase | 1,3-bisphospho-D-glycerate -> 2,3-bisphospho-D-glyceric acid + H+ | cytoplasm | 5.4.2.11 | RHTO_07773 | -
r_0892: phosphoglycerate kinase | 1,3-bisphospho-D-glycerate + ADP -> 3-phosphonato-D-glycerate(3-) + ATP | cytoplasm | 2.7.2.3 | RHTO0S_30e00254g or RHTO_00033 | -
r_0893: phosphoglycerate mutase | 3-phosphonato-D-glycerate(3-) -> 2-phospho-D-glyceric acid | cytoplasm | 5.4.2.11 | RHTO_04793 or RHTO_07535 or RHTO_07773 | -
r_0366: enolase | 2-phospho-D-glyceric acid -> H2O + phosphoenolpyruvate | cytoplasm | 4.2.1.11 | RHTO_00323 | -
r_0042: 3-deoxy-D-arabino-heptulosonate 7-phosphate synthetase | D-erythrose 4-phosphate + H2O + phosphoenolpyruvate -> 7-phospho-2-dehydro-3-deoxy-D-arabino-heptonic acid + phosphate | cytoplasm | 2.5.1.54 | RHTO_02272 or RHTO_03757 | -
r_0040: 3-dehydroquinate synthase | 7-phospho-2-dehydro-3-deoxy-D-arabino-heptonic acid -> 3-dehydroquinate + phosphate | cytoplasm | 1.1.1.25, 2.5.1.19, 2.7.1.71, 4.2.1.10, 4.2.3.4 | RHTO_01057 | -
r_0039: 3-dehydroquinate dehydratase | 3-dehydroquinate -> 3-dehydroshikimate + H2O | cytoplasm | 1.1.1.25, 2.5.1.19, 2.7.1.71, 4.2.1.10, 4.2.3.4 | RHTO_01057 | -
r_0996: shikimate dehydrogenase | 3-dehydroshikimate + H+ + NADPH -> NADP(+) + shikimate | cytoplasm | 1.1.1.25, 2.5.1.19, 2.7.1.71, 4.2.1.10, 4.2.3.4 | RHTO_01057 | -
r_0659: isocitrate dehydrogenase (NADP) | isocitrate + NADP(+) -> 2-oxoglutarate + CO2 + NADPH | cytoplasm | 1.1.1.42 | RHTO_04315 | -
r_0216: aspartate transaminase | 2-oxoglutarate + L-aspartate -> L-glutamate + oxaloacetate | cytoplasm | 2.6.1.1 | RHTO_00425 | -
r_0018: 2-aminoadipate transaminase | 2-oxoadipic acid + L-glutamate -> 2-oxoglutarate + L-2-aminoadipate | cytoplasm | 2.6.1.39, 2.6.1.57, 2.6.1.7 | RHTO_07353 | -
r_0472: glutamate synthase (NADH2) | 2-oxoglutarate + H+ + L-glutamine + NADH -> 2 L-glutamate + NAD | cytoplasm | 1.4.1.14 | RHTO_00025 | -
r_0469: glutamate decarboxylase | H+ + L-glutamate -> CO2 + gamma-aminobutyrate | cytoplasm | 4.1.1.15 | RHTO_01440 | -
r_0479: glutamyl-tRNA synthetase | ATP + L-glutamate + tRNA(Glu) -> AMP + diphosphate + Glu-tRNA(Glu) | cytoplasm | 6.1.1.17 | RHTO_03621 | -
r_0538: histidinol-phosphate transaminase | 3-(imidazol-4-yl)-2-oxopropyl dihydrogen phosphate + L-glutamate -> 2-oxoglutarate + L-histidinol phosphate | cytoplasm | 2.6.1.9 | RHTO_06254 | -
r_0663: isoleucine transaminase | 2-oxoglutarate + L-isoleucine -> (S)-3-methyl-2-oxopentanoate + L-glutamate | cytoplasm | 2.6.1.42 | RHTO_05760 | -
r_0064: 3-methyl-2-oxopentanoate decarboxylase | (S)-3-methyl-2-oxopentanoate + H+ -> 2-methylbutanal + CO2 | cytoplasm | 4.1.1.-, 4.1.1.1, 4.1.1.43, 4.1.1.74 | RHTO_00098 | -
r_0166: aldehyde dehydrogenase (2-methylbutanol, NAD) | 2-methylbutanal + H+ + NADH -> 2-methylbutanol + NAD | cytoplasm | 1.1.1.-, 1.1.1.1, 1.1.1.284 | RHTO_03062 or RHTO_03098 or RHTO_03559 | -
r_0168: aldehyde dehydrogenase (2-methylbutanol, NADP) | 2-methylbutanal + H+ + NADPH -> 2-methylbutanol + NADP(+) | cytoplasm | 1.1.1.-, 1.1.1.2 | RHTO_00641 or RHTO_01922 or RHTO_01930 or RHTO_03963 or RHTO_06555 or RHTO_07249 or RHTO_07889 | -
r_0939: prephenate dehydrogenase (NADP) | NADP(+) + prephenate -> 3-(4-hydroxyphenyl)pyruvate + CO2 + NADPH | cytoplasm | 1.3.1.13 | RHTO_05944 | -
r_1063: tyrosine transaminase | 3-(4-hydroxyphenyl)pyruvate + L-glutamate -> 2-oxoglutarate + L-tyrosine | cytoplasm | 2.6.1.39, 2.6.1.57 | RHTO_00143 or RHTO_07034 | -
r_0681: L-erythro-4-hydroxyglutamate:2-oxoglutarate aminotransferase | 2-oxoglutarate + erythro-4-hydroxy-L-glutamic acid -> 4-hydroxy-2-oxoglutarate + L-glutamate | cytoplasm | 2.6.1.1 | RHTO_00425 | -
r_0989: saccharopine dehydrogenase (NADP, L-glutamate forming) | H+ + L-allysine + L-glutamate + NADPH -> H2O + L-saccharopine + NADP(+) | cytoplasm | 1.5.1.10 | RHTO_04540 | -
r_0988: saccharopine dehydrogenase (NAD, L-lysine forming) | H2O + L-saccharopine + NAD -> 2-oxoglutarate + H+ + L-lysine + NADH | cytoplasm | 1.5.1.7 | RHTO_03579 | -
r_0699: leucine transaminase | 2-oxoglutarate + L-leucine -> 4-methyl-2-oxopentanoate + L-glutamate | cytoplasm | 2.6.1.42 | RHTO_05760 | -
r_0072: 4-methyl-2-oxopentanoate decarboxylase | 4-methyl-2-oxopentanoate + H+ -> 3-methylbutanal + CO2 | cytoplasm | 4.1.1.- | RHTO_00098 | -
r_0179: aldehyde dehydrogenase (isoamyl alcohol, NAD) | 3-methylbutanal + H+ + NADH -> isoamylol + NAD | cytoplasm | 1.1.1.-, 1.1.1.1, 1.1.1.284 | RHTO_03062 or RHTO_03098 or RHTO_03559 | -
r_0181: aldehyde dehydrogenase (isoamyl alcohol, NADP) | 3-methylbutanal + H+ + NADPH -> isoamylol + NADP(+) | cytoplasm | 1.1.1.2 | RHTO_01922 or RHTO_01930 or RHTO_07249 or RHTO_07889 | -
r_0819: ornithine transaminase | 2-oxoglutarate + ornithine -> L-glutamate + L-glutamic 5-semialdehyde | cytoplasm | 2.6.1.13 | RHTO_02358 | -
r_0851: phenylalanine transaminase | 2-oxoglutarate + L-phenylalanine -> keto-phenylpyruvate + L-glutamate | cytoplasm | 2.6.1.39, 2.6.1.57 | RHTO_00143 or RHTO_07034 | -
r_2118: tryptophan transaminase | keto-phenylpyruvate + L-tryptophan -> indole-3-pyruvate + L-phenylalanine | cytoplasm | 2.6.1.57, 2.6.1.7 | RHTO_07034 | -
r_0567: indole-3-pyruvate decarboxylase | H+ + indole-3-pyruvate -> CO2 + indol-3-ylacetaldehyde | cytoplasm | 4.1.1.-, 4.1.1.1, 4.1.1.43, 4.1.1.74 | RHTO_00098 | -
r_0186: aldehyde dehydrogenase (tryptophol, NAD) | H+ + indol-3-ylacetaldehyde + NADH -> NAD + tryptophol | cytoplasm | 1.1.1.-, 1.1.1.1, 1.1.1.284 | RHTO_03062 or RHTO_03098 or RHTO_03559 | -
r_2117: phenylalanine transaminase | L-phenylalanine + pyruvate -> keto-phenylpyruvate + L-alanine | cytoplasm | 2.6.1.57, 2.6.1.7 | RHTO_07034 | -
r_0156: alanine glyoxylate aminotransferase | glyoxylate + L-alanine -> L-glycine + pyruvate | cytoplasm | 2.6.1.44 | RHTO_05191 | -
r_0914: phosphoribosylglycinamidine synthetase | 5-phosphoribosylamine + ATP + L-glycine -> 5-phospho-ribosyl-glycineamide + ADP + H+ + phosphate | cytoplasm | 6.3.3.1, 6.3.4.13 | RHTO_01050 | -
r_0499: glycinamide ribotide transformylase | 10-formyl-THF + 5-phospho-ribosyl-glycineamide -> 5'-phosphoribosyl-N-formylglycineamide + H+ + THF | cytoplasm | 2.1.2.2 | RHTO_01888 | -
r_0079: 5'-phosphoribosylformyl glycinamidine synthetase | 5'-phosphoribosyl-N-formylglycineamide + ATP + H2O + L-glutamine -> 5'-phosphoribosyl-N-formylglycineamidine + ADP + H+ + L-glutamate + phosphate | cytoplasm | 6.3.5.3 | RHTO_02389 | -
r_0855: phopshoribosylaminoimidazole synthetase | 5'-phosphoribosyl-N-formylglycineamidine + ATP -> 5'-phosphoribosyl-5-aminoimidazole + ADP + 2 H+ + phosphate | cytoplasm | 6.3.3.1, 6.3.4.13 | RHTO_01050 | -
r_0911: phosphoribosylaminoimidazole-carboxylase | 5'-phosphoribosyl-5-aminoimidazole + ATP + CO2 + H2O -> ADP + H+ + phosphate + phosphoribosyl-carboxy-aminoimidazole | cytoplasm | 4.1.1.21 | RHTO_02297 | -
r_0908: phosphoribosyl amino imidazolesuccinocarbozamide synthetase | ATP + L-aspartate + phosphoribosyl-carboxy-aminoimidazole -> 5'-phosphoribosyl-4-(N-succinocarboxamide)-5-aminoimidazole + ADP + H+ + phosphate | cytoplasm | 6.3.2.6 | RHTO_04173 | -
r_0151: adenylosuccinate lyase (AICAR) | 5'-phosphoribosyl-4-(N-succinocarboxamide)-5-aminoimidazole -> AICAR + fumarate | cytoplasm | 4.3.2.2 | RHTO_00111 | -
r_0912: phosphoribosylaminoimidazolecarboxamide formyltransferase | 10-formyl-THF + AICAR -> phosphoribosyl-formamido-carboxamide + THF | cytoplasm | 2.1.2.3, 3.5.4.10 | RHTO_04819 | -
r_0570: inosine monophosphate cyclohydrolase | phosphoribosyl-formamido-carboxamide -> H2O + IMP | cytoplasm | 2.1.2.3, 3.5.4.10 | RHTO_04819 | -
r_0565: IMP dehydrogenase | H2O + IMP + NAD -> H+ + NADH + xanthosine-5-phosphate | cytoplasm | 1.1.1.205 | RHTO_05912 | -
r_0502: glycine hydroxymethyltransferase | L-serine + THF -> 5,10-methylenetetrahydrofolate + H2O + L-glycine | cytoplasm | 2.1.2.1 | RHTO_04131 | -
r_0452: fumarase, cytoplasmic | fumarate + H2O -> (S)-malate | cytoplasm | 4.2.1.2 | RHTO_05746 | -
r_0714: malate dehydrogenase, cytoplasmic | (S)-malate + NAD -> H+ + NADH + oxaloacetate | cytoplasm | 1.1.1.37 | RHTO_03745 | -
r_0884: phosphoenolpyruvate carboxykinase | ATP + oxaloacetate -> ADP + CO2 + phosphoenolpyruvate | cytoplasm | 4.1.1.49 | RHTO_07480 | -
r_0065: 3-phosphoshikimate 1-carboxyvinyltransferase | 3-phosphoshikimic acid + phosphoenolpyruvate -> 5-O-(1-carboxyvinyl)-3-phosphoshikimic acid + phosphate | cytoplasm | 1.1.1.25, 2.5.1.19, 2.7.1.71, 4.2.1.10, 4.2.3.4 | RHTO_01057 | -
r_0279: chorismate synthase | 5-O-(1-carboxyvinyl)-3-phosphoshikimic acid -> chorismate + phosphate | cytoplasm | 4.2.3.5 | RHTO_05784 | -
r_0203: anthranilate synthase | chorismate + L-glutamine -> anthranilate + H+ + L-glutamate + pyruvate | cytoplasm | 4.1.3.27 | RHTO_02730 and RHTO_02564 | -
r_0959: pyruvate decarboxylase | H+ + pyruvate -> acetaldehyde + CO2 | cytoplasm | 4.1.1.-, 4.1.1.1, 4.1.1.43, 4.1.1.74 | RHTO_00098 | -
r_0095: acetaldehyde condensation | 2 acetaldehyde -> (R)-acetoin | cytoplasm | 4.1.1.-, 4.1.1.1, 4.1.1.43, 4.1.1.74 | RHTO_00098 | -
r_0960: pyruvate decarboxylase (acetoin-forming) | acetaldehyde + H+ + pyruvate -> (R)-acetoin + CO2 | cytoplasm | 4.1.1.-, 4.1.1.1, 4.1.1.43, 4.1.1.74 | RHTO_00098 | -
r_2115: alcohol dehydrogenase, (acetaldehyde to ethanol) | acetaldehyde + H+ + NADH -> ethanol + NAD | cytoplasm | 1.1.1.1 | RHTO_03062 or RHTO_03098 | -
r_0163: alcohol dehydrogenase (ethanol to acetaldehyde) | ethanol + NAD -> acetaldehyde + H+ + NADH | cytoplasm | 1.1.1.1 | RHTO_03062 | -
r_2116: acetaldehyde dehydrogenase | acetaldehyde + H2O + NAD -> acetate + H+ + NADH | cytoplasm | 1.2.1.3 | RHTO0S_21e01882g or RHTO_02062 or RHTO_04310 or RHTO_04425 or RHTO_05680 or RHTO_05838 | -
r_0278: chorismate mutase | chorismate -> prephenate | cytoplasm | 5.4.99.5 | RHTO_03895 | -
r_0938: prephenate dehydratase | H+ + prephenate -> CO2 + H2O + keto-phenylpyruvate | cytoplasm | 4.2.1.51 | RHTO_03474 | -
r_0962: pyruvate kinase | ADP + H+ + phosphoenolpyruvate -> ATP + pyruvate | cytoplasm | 2.7.1.40 | RHTO_01610 | -
r_2119: tyrosine transaminase | 3-(4-hydroxyphenyl)pyruvate + L-alanine -> L-tyrosine + pyruvate | cytoplasm | 2.6.1.57, 2.6.1.7 | RHTO_07034 | -
r_1056: tryptophan transaminase | 2-oxoglutarate + L-tryptophan -> indole-3-pyruvate + L-glutamate | cytoplasm | 2.6.1.39, 2.6.1.57 | RHTO_00143 or RHTO_07034 | -
r_1087: valine transaminase | 2-oxoglutarate + L-valine -> 3-methyl-2-oxobutanoate + L-glutamate | cytoplasm | 2.6.1.42 | RHTO_05760 | -
r_0062: 3-methyl-2-oxobutanoate decarboxylase | 3-methyl-2-oxobutanoate + H+ -> CO2 + isobutyraldehyde | cytoplasm | 4.1.1.-, 4.1.1.1, 4.1.1.43, 4.1.1.74 | RHTO_00098 | -
r_0182: aldehyde dehydrogenase (isobutyl alcohol, NAD) | H+ + isobutyraldehyde + NADH -> isobutanol + NAD | cytoplasm | 1.1.1.-, 1.1.1.1, 1.1.1.284 | RHTO_03062 or RHTO_03098 or RHTO_03559 | -
r_0184: aldehyde dehydrogenase (isobutyl alcohol, NADP) | H+ + isobutyraldehyde + NADPH -> isobutanol + NADP(+) | cytoplasm | 1.1.1.2 | RHTO_01922 or RHTO_01930 or RHTO_07249 or RHTO_07889 | -
r_0537: histidinol-phosphatase | H2O + L-histidinol phosphate -> L-histidinol + phosphate | cytoplasm | 3.1.3.15 | RHTO_06924 | -
r_0536: histidinol dehydrogenase | H2O + L-histidinol + 2 NAD -> 3 H+ + L-histidine + 2 NADH | cytoplasm | 1.1.1.23, 3.5.4.19, 3.6.1.31 | RHTO_00518 | -
r_0678: L-aminoadipate-semialdehyde dehydrogenase (NADPH) | ATP + H+ + L-2-aminoadipate + NADPH -> AMP + diphosphate + L-allysine + NADP(+) | cytoplasm | 1.2.1.31, 1.2.1.95, 2.7.8.7 | RHTO_01494 and RHTO_06911 | -
r_0997: shikimate kinase | ATP + shikimate -> 3-phosphoshikimic acid + ADP + H+ | cytoplasm | 1.1.1.25, 2.5.1.19, 2.7.1.71, 4.2.1.10, 4.2.3.4 | RHTO_01057 | -
r_1048: transaldolase | glyceraldehyde 3-phosphate + sedoheptulose 7-phosphate -> D-erythrose 4-phosphate + D-fructose 6-phosphate | cytoplasm | 2.2.1.2 | RHTO_06955 | -
r_1050: transketolase 2 | D-erythrose 4-phosphate + D-xylulose 5-phosphate -> D-fructose 6-phosphate + glyceraldehyde 3-phosphate | cytoplasm | 2.2.1.1 | RHTO_03248 or RHTO_03251 | -
r_0886: phosphofructokinase | ATP + D-fructose 6-phosphate -> ADP + D-fructose 1,6-bisphosphate + H+ | cytoplasm | 2.7.1.11 | RHTO_00494 | -
r_0449: fructose-bisphosphatase | D-fructose 1,6-bisphosphate + H2O -> D-fructose 6-phosphate + phosphate | cytoplasm | 3.1.3.11 | RHTO_03046 | -
r_0450: fructose-bisphosphate aldolase | D-fructose 1,6-bisphosphate -> dihydroxyacetone phosphate + glyceraldehyde 3-phosphate | cytoplasm | 4.1.2.13 | RHTO_03043 | -
r_0491: glycerol-3-phosphate dehydrogenase (NAD) | dihydroxyacetone phosphate + H+ + NADH -> glycerol 3-phosphate + NAD | cytoplasm | 1.1.1.8 | RHTO_02273 or RHTO_08013 | -
r_1054: triose-phosphate isomerase | dihydroxyacetone phosphate -> glyceraldehyde 3-phosphate | cytoplasm | 5.3.1.1 | RHTO_01329 | -
r_0225: ATP phosphoribosyltransferase | ATP + PRPP -> 5-phosphoribosyl-ATP + diphosphate | cytoplasm | 2.4.2.17 | RHTO_07750 | -
r_0910: phosphoribosyl-ATP pyrophosphatase | 5-phosphoribosyl-ATP + H2O -> 1-(5-phosphoribosyl)-5'-AMP + diphosphate + H+ | cytoplasm | 1.1.1.23, 3.5.4.19, 3.6.1.31 | RHTO_00514 | -
r_0909: phosphoribosyl-AMP cyclohydrolase | 1-(5-phosphoribosyl)-5'-AMP + H2O -> 1-(5-phospho-D-ribosyl)-5-[(5-phospho-D-ribosylamino)methylideneamino]imidazole-4-carboxamide | cytoplasm | 1.1.1.23, 3.5.4.19, 3.6.1.31 | RHTO_00514 | -
r_0007: 1-(5-phosphoribosyl)-5-[(5-phosphoribosylamino)methylideneamino)imidazole-4-carboxamide isomerase | 1-(5-phospho-D-ribosyl)-5-[(5-phospho-D-ribosylamino)methylideneamino]imidazole-4-carboxamide -> 5-[(5-phospho-1-deoxy-D-ribulos-1-ylamino)methylideneamino]-1-(5-phospho-D-ribosyl)imidazole-4-carboxamide | cytoplasm | 5.3.1.16 | RHTO_00551 | -
r_0563: Imidazole-glycerol-3-phosphate synthase | 5-[(5-phospho-1-deoxy-D-ribulos-1-ylamino)methylideneamino]-1-(5-phospho-D-ribosyl)imidazole-4-carboxamide + L-glutamine -> AICAR + D-erythro-1-(imidazol-4-yl)glycerol 3-phosphate + H+ + L-glutamate | cytoplasm | 2.4.2.-, 4.1.3.- | RHTO_00280 | -
r_0564: imidazoleglycerol-phosphate dehydratase | D-erythro-1-(imidazol-4-yl)glycerol 3-phosphate -> 3-(imidazol-4-yl)-2-oxopropyl dihydrogen phosphate + H2O | cytoplasm | 4.2.1.19 | RHTO_02077 | -
r_0527: guanine phosphoribosyltransferase | guanine + PRPP -> diphosphate + GMP | cytoplasm | 2.4.2.8 | RHTO_04846 | -
r_0562: hypoxanthine phosphoribosyltransferase (Hypoxanthine) | hypoxanthine + PRPP -> diphosphate + IMP | cytoplasm | 2.4.2.8 | RHTO_04846 | -
r_0915: phosphoribosylpyrophosphate amidotransferase | H2O + L-glutamine + PRPP -> 5-phosphoribosylamine + diphosphate + L-glutamate | cytoplasm | 2.4.2.14 | RHTO_02924 | -
r_1049: transketolase 1 | D-xylulose 5-phosphate + ribose-5-phosphate -> glyceraldehyde 3-phosphate + sedoheptulose 7-phosphate | cytoplasm | 2.2.1.1 | RHTO_03248 or RHTO_03251 | -
r_0887: phosphofructokinase (s7p) | ATP + sedoheptulose 7-phosphate -> ADP + H+ + sedoheptulose 1,7-bisphosphate | cytoplasm | 2.7.1.11 | RHTO_00494 | -
r_0990: sedoheptulose 1,7-bisphosphate D-glyceraldehyde-3-phosphate-lyase | sedoheptulose 1,7-bisphosphate -> D-erythrose 4-phosphate + dihydroxyacetone phosphate | cytoplasm | 4.1.2.13 | RHTO_03043 | -
r_2126: sedoheptulose bisphosphatase | sedoheptulose 1,7-bisphosphate -> phosphate + sedoheptulose 7-phosphate | cytoplasm | 3.1.3.37 | RHTO_05036 | -
r_0984: ribulose 5-phosphate 3-epimerase | D-ribulose 5-phosphate -> D-xylulose 5-phosphate | cytoplasm | 5.1.3.1 | RHTO_05984 | -
r_0667: isopentenyl-diphosphate D-isomerase | isopentenyl diphosphate -> prenyl diphosphate(3-) | cytoplasm | 5.3.3.2 | RHTO_05138 | -
r_0736: mevalonate kinase (ctp) | (R)-mevalonate + CTP -> (R)-5-phosphomevalonic acid + CDP + H+ | cytoplasm | 2.7.1.36 | RHTO_02122 | -
r_0795: nucleoside diphosphate kinase | ATP + CDP -> ADP + CTP | cytoplasm | 2.7.4.6 | RHTO_03292 | -
r_0737: mevalonate kinase (gtp) | (R)-mevalonate + GTP -> (R)-5-phosphomevalonic acid + GDP + H+ | cytoplasm | 2.7.1.36 | RHTO_02122 | -
r_0738: mevalonate kinase (UTP) | (R)-mevalonate + UTP -> (R)-5-phosphomevalonic acid + H+ + UDP | cytoplasm | 2.7.1.36 | RHTO_02122 | -
r_0109: acetyl-CoA carboxylase, reaction | acetyl-CoA + ATP + bicarbonate -> ADP + H+ + malonyl-CoA + phosphate | cytoplasm | 6.3.4.14 | RHTO_02161 and RHTO_02004 | -
r_0716: malate synthase | acetyl-CoA + glyoxylate + H2O -> (S)-malate + CoA + H+ | cytoplasm | 2.3.3.9 | RHTO_01459 | -
r_0020: 2-deoxy-D-arabino-heptulosonate 7-phosphate synthetase | D-erythrose 4-phosphate + H2O + phosphoenolpyruvate -> 7-phospho-2-dehydro-3-deoxy-D-arabino-heptonic acid + phosphate | mitochondrion | 2.5.1.54 | RHTO_02272 or RHTO_03757 | -
r_0022: 2-hexaprenyl-6-methoxyphenol monooxygenase | 2-hexaprenyl-6-methoxyphenol + oxygen -> 2-hexaprenyl-6-methoxy-1,4-benzoquinone + H2O | mitochondrion | 1.14.13.-, 2.1.1.114, 2.1.1.201, 2.1.1.64, 2.7.-.- | RHTO_06687 and RHTO_03730 and RHTO_05146 and RHTO_00339 and RHTO_06918 and RHTO_00813 and RHTO_01107 | -
r_0021: 2-hexaprenyl-6-methoxy-1,4-benzoquinone methyltransferase | 2-hexaprenyl-6-methoxy-1,4-benzoquinone + S-adenosyl-L-methionine -> 2-hexaprenyl-6-methoxy-3-methyl-1,4-benzoquinone + H+ + S-adenosyl-L-homocysteine | mitochondrion | 1.14.13.-, 2.1.1.114, 2.1.1.201, 2.1.1.64, 2.7.-.- | RHTO_06687 and RHTO_03730 and RHTO_05146 and RHTO_00339 and RHTO_06918 and RHTO_00813 and RHTO_01107 | -
r_0963: quinone oxidoreductase | 2-hexaprenyl-6-methoxy-3-methyl-1,4-benzoquinone + H+ + NADH + oxygen -> 2-hexaprenyl-5-hydroxy-6-methoxy-3-methyl-1,4-benzoquinone + H2O + NAD | mitochondrion | 1.14.13.-, 2.1.1.114, 2.1.1.201, 2.1.1.64, 2.7.-.- | RHTO_06687 and RHTO_03730 and RHTO_05146 and RHTO_00339 and RHTO_06918 and RHTO_00813 and RHTO_01107 | -
r_0532: hexaprenyldihydroxybenzoate methyltransferase | 2-hexaprenyl-5-hydroxy-6-methoxy-3-methyl-1,4-benzoquinone + H+ + S-adenosyl-L-methionine -> S-adenosyl-L-homocysteine + ubiquinol-6 | mitochondrion | 1.14.13.-, 2.1.1.114, 2.1.1.201, 2.1.1.64, 2.7.-.- | RHTO_06687 and RHTO_03730 and RHTO_05146 and RHTO_00339 and RHTO_06918 and RHTO_00813 and RHTO_01107 | -
r_0030: 2-oxo-4-methyl-3-carboxypentanoate decarboxylation | (2S)-2-isopropyl-3-oxosuccinate + H+ -> 4-methyl-2-oxopentanoate + CO2 | mitochondrion | 2.6.1.42 | RHTO_08045 | -
r_0060: 3-isopropylmalate dehydratase | (2R,3S)-3-isopropylmalate -> 2-isopropylmaleic acid + H2O | cytoplasm | 4.2.1.33 | RHTO_07040 | -
r_0023: 2-isopropylmalate hydratase | 2-isopropylmaleic acid + H2O -> 2-isopropylmalate | cytoplasm | 4.2.1.33 | RHTO_07040 | -
r_0061: 3-isopropylmalate dehydrogenase | (2R,3S)-3-isopropylmalate + NAD -> (2S)-2-isopropyl-3-oxosuccinate + H+ + NADH | cytoplasm | 1.1.1.85 | RHTO_07196 | -
r_0029: 2-oxo-4-methyl-3-carboxypentanoate decarboxylation | (2S)-2-isopropyl-3-oxosuccinate + H+ -> 4-methyl-2-oxopentanoate + CO2 | cytoplasm | 2.6.1.42 | RHTO_05760 | -
r_0069: 4-hydroxy-L-threonine synthase | 4-(phosphonooxy)-L-threonine + H2O -> 4-hydroxy-L-threonine + phosphate | cytoplasm | 4.2.3.1 | RHTO_03928 | -
r_0100: acetyl-CoA C-acyltransferase (palmitoyl-CoA) | 3-oxooctadecanoyl-CoA + CoA -> acetyl-CoA + palmitoyl-CoA | peroxisome | 2.3.1.16 | RHTO_00300 or RHTO_02848 or RHTO_07118 | -
r_0301: citrate synthase, peroxisomal | acetyl-CoA + H2O + oxaloacetate -> citrate + CoA + H+ | peroxisome | 2.3.3.16 | RHTO_07345 | -
r_0717: malate synthase | acetyl-CoA + glyoxylate + H2O -> (S)-malate + CoA + H+ | peroxisome | 2.3.3.9 | RHTO_01459 | -
r_0715: malate dehydrogenase, peroxisomal | (S)-malate + NAD -> H+ + NADH + oxaloacetate | peroxisome | 1.1.1.37 | RHTO_03745 | -
r_0123: acyl-CoA oxidase (hexadecanoyl-CoA) | oxygen + palmitoyl-CoA -> hexadec-2-enoyl-CoA + hydrogen peroxide | peroxisome | 1.3.3.6 | RHTO_03890 | -
r_0101: acetyl-CoA C-acyltransferase (tetracosanoyl-CoA) | 3-oxohexacosanoyl-CoA + CoA -> acetyl-CoA + tetracosanoyl-CoA | peroxisome | 2.3.1.16 | RHTO_00300 or RHTO_02848 or RHTO_07118 | -
r_2241: acyl-CoA oxidase (tetracosanoyl-CoA) | oxygen + tetracosanoyl-CoA -> hydrogen peroxide + trans-tetracos-2-enoyl-CoA | peroxisome | 1.3.3.6 | RHTO_03890 | -
r_0102: acetyl-CoA C-acyltransferase (myristoyl-CoA) | 3-oxopalmitoyl-CoA + CoA -> acetyl-CoA + myristoyl-CoA | peroxisome | 2.3.1.16 | RHTO_00300 or RHTO_02848 or RHTO_07118 | -
r_0125: acyl-CoA oxidase (tetradecanoyl-CoA) | myristoyl-CoA + oxygen -> hydrogen peroxide + trans-tetradec-2-enoyl-CoA | peroxisome | 1.3.3.6 | RHTO_03890 | -
r_0105: acetyl-CoA C-acyltransferase (lauroyl-CoA) | 3-oxotetradecanoyl-CoA + CoA -> acetyl-CoA + lauroyl-CoA | peroxisome | 2.3.1.16 | RHTO_00300 or RHTO_02848 or RHTO_07118 | -
r_0121: acyl-CoA oxidase (dodecanoyl-CoA) | lauroyl-CoA + oxygen -> hydrogen peroxide + trans-dodec-2-enoyl-CoA | peroxisome | 1.3.3.6 | RHTO_03890 | -
r_0106: acetyl-CoA C-acyltransferase (octanoyl-CoA) | 3-oxodecanoyl-CoA + CoA -> acetyl-CoA + octanoyl-CoA | peroxisome | 2.3.1.16 | RHTO_00300 or RHTO_02848 or RHTO_07118 | -
r_2238: acyl-CoA oxidase (octanoyl-CoA) | octanoyl-CoA + oxygen -> hydrogen peroxide + trans-oct-2-enoyl-CoA | peroxisome | 1.3.3.6 | RHTO_03890 | -
r_0107: acetyl-CoA C-acyltransferase (decanoyl-CoA) | 3-oxolauroyl-CoA + CoA -> acetyl-CoA + decanoyl-CoA | peroxisome | 2.3.1.16 | RHTO_00300 or RHTO_02848 or RHTO_07118 | -
r_0120: acyl-CoA oxidase (decanoyl-CoA) | decanoyl-CoA + oxygen -> hydrogen peroxide + trans-dec-2-enoyl-CoA | peroxisome | 1.3.3.6 | RHTO_03890 | -
r_0844: peroxisomal acyl-CoA thioesterase | decanoyl-CoA + H2O -> CoA + decanoate + H+ | peroxisome | 3.1.2.2 | RHTO_01116 | -
r_0114: acetyl-CoA synthetase nuclear | acetate + ATP + CoA -> acetyl-CoA + AMP + diphosphate | nucleus | 6.2.1.1 | RHTO_08027 | -
r_0122: acyl-CoA oxidase (hexacosanoyl-CoA) | hexacosanoyl-CoA + oxygen -> hydrogen peroxide + trans-hexacos-2-enoyl-CoA | peroxisome | 1.3.3.6 | RHTO_03890 | -
r_0143: adenosine monophosphate deaminase | AMP + H+ + H2O -> ammonium + IMP | cytoplasm | 3.5.4.6 | RHTO_00810 | -
r_0148: adenylate kinase | AMP + ATP -> 2 ADP | cytoplasm | 2.7.4.3 | RHTO_03117 or RHTO_04701 | -
r_0149: adenylate kinase | AMP + ATP -> 2 ADP | mitochondrion | 2.7.4.10 | RHTO_02749 | -
r_0150: adenylate kinase (GTP) | AMP + GTP -> ADP + GDP | mitochondrion | 2.7.4.10 | RHTO_02749 | -
r_0152: adenylosuccinate lyase | adenylo-succinate -> AMP + fumarate | cytoplasm | 4.3.2.2 | RHTO_00111 | -
r_0165: mitochondrial alcohol dehydrogenase | acetaldehyde + H+ + NADH -> ethanol + NAD | mitochondrion | 1.1.1.1 | RHTO_03062 or RHTO_03098 or RHTO_04708 | -
r_0167: aldehyde dehydrogenase (2-methylbutanol, NAD) | 2-methylbutanal + H+ + NADH -> 2-methylbutanol + NAD | mitochondrion | 1.1.1.1 | RHTO_03062 or RHTO_03098 or RHTO_04708 | -
r_0169: aldehyde dehydrogenase (2-phenylethanol, NAD) | H+ + NADH + phenylacetaldehyde -> 2-phenylethanol + NAD | cytoplasm | 1.1.1.-, 1.1.1.1, 1.1.1.284 | RHTO_03062 or RHTO_03098 or RHTO_03559 | -
r_0170: aldehyde dehydrogenase (2-phenylethanol, NAD) | H+ + NADH + phenylacetaldehyde -> 2-phenylethanol + NAD | mitochondrion | 1.1.1.1 | RHTO_03062 or RHTO_03098 or RHTO_04708 | -
r_0171: aldehyde dehydrogenase (2-phenylethanol, NADP) | H+ + NADPH + phenylacetaldehyde -> 2-phenylethanol + NADP(+) | cytoplasm | 1.1.1.2 | RHTO_01922 or RHTO_01930 or RHTO_07249 or RHTO_07889 | -
r_0172: aldehyde dehydrogenase (3-aminopropanal, NAD) | 3-aminopropanal + H2O + NAD -> beta-alanine + 2 H+ + NADH | cytoplasm | 1.2.1.3 | RHTO0S_21e01882g or RHTO_04310 or RHTO_04425 or RHTO_05680 or RHTO_05838 | -
r_0174: aldehyde dehydrogenase (acetylaldehyde, NAD) | acetaldehyde + H2O + NAD -> acetate + 2 H+ + NADH | mitochondrion | 1.2.1.5 | RHTO_02062 or RHTO_04310 or RHTO_04425 or RHTO_05838 | -
r_0113: acetyl-CoA synthetase | acetate + ATP + CoA -> acetyl-CoA + AMP + diphosphate | mitochondrion | 6.2.1.1 | RHTO_08027 | -
r_0025: 2-isopropylmalate synthase | 3-methyl-2-oxobutanoate + acetyl-CoA + H2O -> 2-isopropylmalate + CoA + H+ | mitochondrion | 2.3.3.13 | RHTO_03109 | -
r_0104: acetyl-CoA C-acetyltransferase | 2 acetyl-CoA -> acetoacetyl-CoA + CoA | mitochondrion | 2.3.1.9 | RHTO_02048 | -
r_0560: hydroxymethylglutaryl CoA synthase | acetoacetyl-CoA + acetyl-CoA + H2O -> 3-hydroxy-3-methylglutaryl-CoA + CoA + H+ | mitochondrion | 2.3.3.10 | RHTO_02305 | -
r_0108: acetyl-Coa carboxylase | acetyl-CoA + ATP + bicarbonate -> ADP + H+ + malonyl-CoA + phosphate | mitochondrion | 6.3.4.14, 6.4.1.2 | RHTO_02004 | -
r_0300: citrate synthase | acetyl-CoA + H2O + oxaloacetate -> citrate + CoA + H+ | mitochondrion | 2.3.3.1 | RHTO_06406 | -
r_0302: citrate to cis-aconitate(3-) | citrate -> cis-aconitate + H2O | mitochondrion | 4.2.1.3 | RHTO_00539 or RHTO_08030 | -
r_0280: cis-aconitate(3-) to isocitrate | cis-aconitate + H2O -> isocitrate | mitochondrion | 4.2.1.3 | RHTO_00539 or RHTO_08030 | -
r_0658: isocitrate dehydrogenase (NAD+) | isocitrate + NAD -> 2-oxoglutarate + CO2 + NADH | mitochondrion | 1.1.1.41 | RHTO_01289 or RHTO_01290 | -
r_0664: isoleucine transaminase | 2-oxoglutarate + L-isoleucine -> (S)-3-methyl-2-oxopentanoate + L-glutamate | mitochondrion | 2.6.1.42 | RHTO_08045 | -
r_0118: acteylornithine transaminase | 2-acetamido-5-oxopentanoate + L-glutamate -> 2-oxoglutarate + N(2)-acetyl-L-ornithine | mitochondrion | 2.6.1.11 | RHTO_07003 | -
r_0682: L-erythro-4-hydroxyglutamate:2-oxoglutarate aminotransferase | 2-oxoglutarate + erythro-4-hydroxy-L-glutamic acid -> 4-hydroxy-2-oxoglutarate + L-glutamate | mitochondrion | 2.6.1.1 | RHTO_01027 | -
r_0217: aspartate transaminase | L-glutamate + oxaloacetate -> 2-oxoglutarate + L-aspartate | mitochondrion | 2.6.1.1 | RHTO_01027 | -
r_0700: leucine transaminase | 2-oxoglutarate + L-leucine -> 4-methyl-2-oxopentanoate + L-glutamate | mitochondrion | 2.6.1.42 | RHTO_08045 | -
r_0480: glutamyl-tRNA synthetase | ATP + L-glutamate + tRNA(Glu) -> AMP + diphosphate + Glu-tRNA(Glu) | mitochondrion | 6.1.1.17 | RHTO_08004 | -
r_0761: N-acteylglutamate synthase | acetyl-CoA + L-glutamate -> CoA + H+ + N-acetyl-L-glutamate | mitochondrion | 2.3.1.1, 2.3.1.35 | RHTO_05134 | -
r_0115: acetylglutamate kinase | ATP + N-acetyl-L-glutamate -> ADP + N-acetyl-L-gamma-glutamyl phosphate | mitochondrion | 1.2.1.38, 2.7.2.8 | RHTO_01392 | -
r_0759: N-acetyl-g-glutamyl-phosphate reductase | H+ + N-acetyl-L-gamma-glutamyl phosphate + NADPH -> 2-acetamido-5-oxopentanoate + NADP(+) + phosphate | mitochondrion | 1.2.1.38, 2.7.2.8 | RHTO_01392 | -
r_0175: aldehyde dehydrogenase (acetylaldehyde, NADP) | acetaldehyde + H2O + NADP(+) -> acetate + 2 H+ + NADPH | mitochondrion | 1.2.1.5 | RHTO_02062 or RHTO_04310 or RHTO_04425 or RHTO_05838 | -
r_0178: aldehyde dehydrogenase (indole-3-acetaldehyde, NADP) | H2O + indol-3-ylacetaldehyde + NADP(+) -> 2 H+ + indole-3-acetate + NADPH | mitochondrion | 1.2.1.5 | RHTO_02062 or RHTO_04310 or RHTO_04425 or RHTO_05838 | -
r_2131: isocitrate dehydrogenase | isocitrate + NADP(+) -> 2-oxoglutarate + CO2 + NADPH | mitochondrion | 1.1.1.42 | RHTO_04315 | -
r_0832: oxoglutarate dehydrogenase (lipoamide) | 2-oxoglutarate + H+ + lipoamide -> CO2 + S(8)-succinyldihydrolipoamide | mitochondrion | 1.2.4.2, 1.8.1.4, 2.3.1.61 | RHTO_02312 and RHTO_07893 and RHTO_07860 | -
r_0831: oxoglutarate dehydrogenase (dihydrolipoamide S-succinyltransferase) | CoA + S(8)-succinyldihydrolipoamide -> dihydrolipoamide + succinyl-CoA | mitochondrion | 1.2.4.2, 1.8.1.4, 2.3.1.61 | RHTO_02312 and RHTO_07893 and RHTO_07860 | -
r_0505: glycine-cleavage complex (lipoamide) | dihydrolipoamide + NAD -> H+ + lipoamide + NADH | mitochondrion | 1.2.4.2, 1.4.4.2, 1.8.1.4, 2.1.2.10, 2.3.1.61 | (RHTO_02312 and RHTO_07893 and RHTO_04225) or (RHTO_02312 and RHTO_07893 and RHTO_07860) or (RHTO_02808 and RHTO_01709 and RHTO_07893 and RHTO_06925) or RHTO_07860 | -